SRR9274619.asm1 (Gibbons-Lab/2021_microbiome_course_data): Valine, leucine and isoleucine degradation
Organism: an organism or community that the file does not name
5 reactions and 3 genes.
The model file names no subsystems; reactions are grouped by the subsystem or pathway that their identifiers have in BiGG, VMH, KEGG or MetaCyc, so a group may be only a fragment of its pathway.

- 3-Methylbut-2-enoyl-CoA + ATP + Bicarbonate => 3-Methylglutaconyl-CoA + ADP + H+ + Phosphate in the cytosol. Methylcrotonoyl-CoA carboxylase (EC 6.4.1.4), encoded by k141_14_76 and k141_19_132. KEGG R04138; MetaNetX MNXR101411.
- 3-Methylglutaconyl-CoA + H2O <=> Hydroxymethylglutaryl CoA in the cytosol. Methylglutaconyl-CoA hydratase (EC 4.2.1.18), no gene assigned. MetaNetX MNXR101513.
- 4-Methyl-2-oxopentanoate + CoA + NAD+ <=> CO2 + Isovaleryl-CoA + NADH in the cytosol. 2-oxoisovalerate dehydrogenase (acylating; 4-methyl-2-oxopentaoate) (EC 1.2.1.25), encoded by k141_28_41. Rhea 25177, 25178; KEGG R01651; MetaNetX MNXR102172.
- 3-Methyl-2-oxobutanoate + CoA + NAD+ => CO2 + Isobutyryl-CoA + NADH in the cytosol. 2-oxoisovalerate dehydrogenase (acylating; 3-methyl-2-oxobutanoate) (EC 1.2.1.25), encoded by k141_28_41. Rhea 13997, 13998; KEGG R01210; MetaNetX MNXR102173.
- (S)-3-Methyl-2-oxopentanoate + CoA + NAD+ => 2-Methylbutanoyl-CoA + CO2 + NADH in the cytosol. 2-oxoisovalerate dehydrogenase (acylating; 3-methyl-2-oxopentanoate) (EC 1.2.1.25), encoded by k141_28_41. Rhea 30907, 30908; MetaNetX MNXR102174.

Genes: k141_14_76, k141_19_132, k141_28_41